Pyrimidine metabolism in Flavonifractor sp. An9
Subsystem of 1965664.0 (lanl/friendlyNets), a genome-scale metabolic model of Flavonifractor sp. An9. It holds 59 reactions and 38 genes.
The model file names no subsystems; reactions are grouped by the subsystem or pathway that their identifiers have in BiGG, VMH, KEGG or MetaCyc, so a group may be only a fragment of its pathway.

1. ATP:CMP phosphotransferase, EC 2.7.4.14, 2.7.4.25
   ATP + CMP + H+ <-> ADP + CDP  (cytosol)
   Genes: WP_087326852.1 or WP_087398634.1 or WP_087399432.1 or WP_087399426.1

2. ATP:CDP phosphotransferase, EC 2.7.4.6
   ATP + CDP -> ADP + CTP  (cytosol)

3. 2'-Deoxyuridine 5'-triphosphate:oxydized-thioredoxin 2'-oxidoreductase, EC 1.17.4.2
   trdrd + CTP -> trdox + H2O + dCTP  (cytosol)
   Genes: WP_087398414.1

4. dCTP:cytidine 5'-phosphotransferase, EC 2.7.1.48
   dCTP + Cytidine <-> CMP + H+ + dCDP  (cytosol)
   Genes: WP_087399840.1 or WP_087188331.1

5. ATP:dCMP phosphotransferase, EC 2.7.4.14, 2.7.4.25
   dCMP + ATP + H+ <-> dCDP + ADP  (cytosol)
   Genes: WP_087326852.1 or WP_087398634.1 or WP_087399432.1 or WP_087399426.1

6. dCTP:uridine 5'-phosphotransferase, EC 2.7.1.48
   Uridine + dCTP <-> H+ + UMP + dCDP  (cytosol)
   Genes: WP_087399840.1 or WP_087188331.1

7. dATP:uridine 5'-phosphotransferase, EC 2.7.1.48
   dATP + Uridine <-> dADP + H+ + UMP  (cytosol)
   Genes: WP_087399840.1 or WP_087188331.1

8. Uridine 5'-monophosphate phosphohydrolase, EC 3.1.3.5
   H2O + UMP -> Phosphate + Uridine  (cytosol)
   Genes: WP_087399569.1 or WP_087398870.1 or WP_204220753.1

9. dTTP:uridine 5'-phosphotransferase, EC 2.7.1.48
   Uridine + TTP -> H+ + UMP + dTDP  (cytosol)
   Genes: WP_087399840.1 or WP_087188331.1

10. dGTP:uridine 5'-phosphotransferase, EC 2.7.1.48
   dGTP + Uridine <-> H+ + UMP + dGDP  (cytosol)
   Genes: WP_087399840.1 or WP_087188331.1

11. ATP:UMP phosphotransferase, EC 2.7.4.14, 2.7.4.22, 2.7.4.4
   ATP + H+ + UMP <-> ADP + UDP  (cytosol)
   Genes: WP_087187991.1

12. dUTP:uridine 5'-phosphotransferase, EC 2.7.1.48
   Uridine + dUTP <-> H+ + UMP + dUDP  (cytosol)
   Genes: WP_087399840.1 or WP_087188331.1

13. ITP:uridine 5'-phosphotransferase, EC 2.7.1.48
   ITP + Uridine <-> H+ + IDP + UMP  (cytosol)
   Genes: WP_087188331.1

14. ITP:cytidine 5'-phosphotransferase, EC 2.7.1.48
   ITP + Cytidine <-> IDP + CMP + H+  (cytosol)
   Genes: WP_087188331.1

15. dUTP:cytidine 5'-phosphotransferase, EC 2.7.1.48
   dUTP + Cytidine <-> dUDP + CMP + H+  (cytosol)
   Genes: WP_087399840.1 or WP_087188331.1

16. ATP:dUMP phosphotransferase, EC 2.7.4.4, 2.7.4.9
   ATP + H+ + dUMP <-> ADP + dUDP  (cytosol)
   Genes: WP_087188279.1

17. dGTP:cytidine 5'-phosphotransferase, EC 2.7.1.48
   dGTP + Cytidine <-> CMP + H+ + dGDP  (cytosol)
   Genes: WP_087399840.1 or WP_087188331.1

18. ATP:dTMP phosphotransferase, EC 2.7.4.12, 2.7.4.13, 2.7.4.9
   ATP + H+ + dTMP <-> ADP + dTDP  (cytosol)
   Genes: WP_087188279.1

19. ATP:dTDP phosphotransferase, EC 2.7.4.6
   ATP + dTDP -> ADP + TTP  (cytosol)

20. dTTP:cytidine 5'-phosphotransferase, EC 2.7.1.48
   TTP + Cytidine -> CMP + H+ + dTDP  (cytosol)
   Genes: WP_087399840.1 or WP_087188331.1

21. UTP:uridine 5'-phosphotransferase, EC 2.7.1.48
   UTP + Uridine -> UDP + H+ + UMP  (cytosol)
   Genes: WP_087399840.1 or WP_087188331.1

22. Uridine:phosphate alpha-D-ribosyltransferase, EC 2.4.2.2, 2.4.2.3
   Phosphate + Uridine <-> Uracil + Ribose 1-phosphate  (cytosol)
   Genes: WP_002578723.1 or WP_087266660.1

23. uracil hydro-lyase (adding D-ribose 5-phosphate;pseudouridine-5'-phosphate-forming), EC 3.2.-.-, 4.2.1.70
   Uracil + ribose-5-phosphate -> H2O + Pseudouridine 5'-phosphate  (cytosol)
   Genes: WP_087400602.1

24. UMP:diphosphate phospho-alpha-D-ribosyltransferase, EC 2.4.2.9
   Uracil + PRPP -> PPi + H+ + UMP  (cytosol)
   Genes: WP_087188067.1

25. deoxyuridine:orthophosphate 2-deoxy-D-ribosyltransferase, EC 2.4.2.1, 2.4.2.23, 2.4.2.3
   Phosphate + Deoxyuridine <-> Uracil + deoxyribose-1-phosphate  (cytosol)
   Genes: WP_087400402.1

26. GTP:uridine 5'-phosphotransferase, EC 2.7.1.48
   GTP + Uridine -> GDP + H+ + UMP  (cytosol)
   Genes: WP_087188331.1

27. ATP:uridine 5'-phosphotransferase, EC 2.7.1.48
   ATP + Uridine -> ADP + H+ + UMP  (cytosol)
   Genes: WP_087188331.1

28. dATP:cytidine 5'-phosphotransferase, EC 2.7.1.48
   dATP + Cytidine <-> CMP + H+ + dADP  (cytosol)
   Genes: WP_087399840.1 or WP_087188331.1

29. NADPH:oxidized-thioredoxin oxidoreductase, EC 1.6.4.5, 1.8.1.9
   NADPH + H+ + trdox <-> NADP + trdrd  (cytosol)
   Genes: WP_087398504.1 or WP_087398709.1

30. 2'-Deoxyuridine 5'-triphosphate:oxydized-thioredoxin 2'-oxidoreductase, EC 1.17.4.2
   UTP + trdrd -> H2O + dUTP + trdox  (cytosol)
   Genes: WP_087398414.1

31. dUTP nucleotidohydrolase, EC 3.6.1.19, 3.6.1.23
   H2O + dUTP -> PPi + 2 H+ + dUMP  (cytosol)
   Genes: WP_087329773.1

32. 2'-Deoxyuridine 5'-monophosphate phosphohydrolase, EC 3.1.3.5
   H2O + dUMP -> Phosphate + Deoxyuridine  (cytosol)
   Genes: WP_087399569.1 or WP_087398870.1 or WP_204220753.1

33. ATP:deoxyuridine 5'-phosphotransferase, EC 2.7.1.21
   Deoxyuridine + ATP -> ADP + H+ + dUMP  (cytosol)
   Genes: WP_087398458.1

34. 5,10-Methylenetetrahydrofolate:dUMP C-methyltransferase, EC 2.1.1.45
   5-10-Methylenetetrahydrofolate + dUMP -> dTMP + Dihydrofolate  (cytosol)
   Genes: WP_087189460.1

35. Thymidylate 5'-phosphohydrolase, EC 3.1.3.35, 3.1.3.5
   dTMP + H2O -> Thymidine + Phosphate  (cytosol)
   Genes: WP_087399569.1 or WP_087398870.1 or WP_204220753.1

36. ATP:thymidine 5'-phosphotransferase, EC 2.7.1.21
   ATP + Thymidine -> ADP + H+ + dTMP  (cytosol)
   Genes: WP_087398458.1

37. CTP diphosphohydrolase (diphosphate-forming), EC 3.6.1.-, 3.6.1.65, 3.6.1.8
   H2O + CTP -> PPi + CMP + 2 H+  (cytosol)
   Genes: WP_087400407.1

38. 2'-Deoxycytidine 5'-monophosphate phosphohydrolase, EC 3.1.3.-, 3.1.3.5
   H2O + dCMP -> Deoxycytidine + Phosphate  (cytosol)
   Genes: WP_087398870.1 or WP_204220753.1 or WP_087399569.1

39. Deoxycytidine aminohydrolase, EC 3.5.4.14, 3.5.4.5
   H2O + H+ + Deoxycytidine -> NH3 + Deoxyuridine  (cytosol)
   Genes: WP_087266760.1

40. dCMP aminohydrolase, EC 3.5.4.12
   H2O + H+ + dCMP -> dUMP + NH3  (cytosol)
   Genes: WP_087188412.1

41. (S)-Dihydroorotate amidohydrolase, EC 3.5.2.3
   S-Dihydroorotate + H2O <-> N-Carbamoyl-L-aspartate + H+  (cytosol)
   Genes: WP_087187104.1

42. 2',3'-Cyclic CMP 3'-nucleotidohydrolase, EC 3.1.4.16
   2',3'-Cyclic CMP + H2O -> 3'-CMP + H+  (cytosol)
   Genes: WP_087400099.1 or WP_242959434.1

43. ATP:pseudouridine 5'-phosphotransferase, EC 2.7.1.83
   Pseudouridine + ATP -> Pseudouridine 5'-phosphate + ADP + H+  (cytosol)
   Genes: WP_087400600.1

44. Cytidine-5'-monophosphate phosphohydrolase, EC 3.1.3.5, 3.1.3.91
   H2O + CMP -> Phosphate + Cytidine  (cytosol)
   Genes: WP_087399569.1 or WP_087398870.1 or WP_204220753.1

45. GTP:cytidine 5'-phosphotransferase, EC 2.7.1.-, 2.7.1.48
   GTP + Cytidine -> GDP + CMP + H+  (cytosol)
   Genes: WP_087188331.1

46. ATP:cytidine 5'-phosphotransferase, EC 2.7.1.-, 2.7.1.213, 2.7.1.48
   ATP + Cytidine -> ADP + CMP + H+  (cytosol)
   Genes: WP_087188331.1

47. UTP:cytidine 5'-phosphotransferase, EC 2.7.1.48
   UTP + Cytidine -> UDP + CMP + H+  (cytosol)
   Genes: WP_087188331.1

48. Cytidine aminohydrolase, EC 3.5.4.5
   H2O + H+ + Cytidine -> NH3 + Uridine  (cytosol)
   Genes: WP_087266760.1

49. 2',3'-Cyclic UMP 3'-nucleotidohydrolase, EC 3.1.4.16
   2',3'-Cyclic UMP + H2O -> 3'-UMP + H+  (cytosol)
   Genes: WP_087400099.1 or WP_242959434.1

50. P1,P4-bis(5'-uridyl)-tetraphosphate uridylohydrolase, EC 3.6.1.17
   UppppU + H2O -> UTP + H+ + UMP  (cytosol)
   Genes: WP_087188235.1

51. Uridine triphosphate pyrophosphohydrolase, EC 3.6.1.19, 3.6.1.8
   H2O + UTP -> PPi + 2 H+ + UMP  (cytosol)
   Genes: WP_087400407.1

52. UTP:L-glutamine amido-ligase (ADP-forming), EC 6.3.4.2
   H2O + ATP + L-Glutamine + UTP -> ADP + Phosphate + L-Glutamate + CTP + 2 H+  (cytosol)
   Genes: WP_087399483.1

53. UTP:ammonia ligase(ADP-forming), EC 6.3.4.2
   ATP + NH3 + UTP -> ADP + Phosphate + CTP + 2 H+  (cytosol)
   Genes: WP_087399483.1

54. hydrogen-carbonate:L-glutamine amido-ligase (ADP-forming, carbamate-phosphorylating), EC 6.3.5.5
   H2O + 2 ATP + L-Glutamine + H2CO3 -> 2 ADP + Phosphate + L-Glutamate + 2 H+ + Carbamoylphosphate  (cytosol)
   Genes: WP_087399276.1 and WP_164496878.1

55. Carbamoyl-phosphate:L-aspartate carbamoyltransferase, EC 2.1.3.2
   L-Aspartate + Carbamoylphosphate -> Phosphate + H+ + N-Carbamoyl-L-aspartate  (cytosol)
   Genes: WP_087187720.1

56. (S)-dihydroorotate:NAD+ oxidoreductase, EC 1.3.1.14, 1.3.3.2
   NAD + S-Dihydroorotate <-> NADH + H+ + Orotate  (cytosol)
   Genes: WP_087398580.1 or WP_087398579.1

57. Orotidine-5'-phosphate:diphosphate phospho-alpha-D-ribosyl-transferase, EC 2.4.2.10
   Orotate + PRPP -> PPi + H+ + Orotidylic acid  (cytosol)
   Genes: WP_087188024.1

58. orotidine-5'-phosphate carboxy-lyase (UMP-forming), EC 4.1.1.23
   Orotidylic acid + H+ -> UMP + CO2  (cytosol)
   Genes: WP_087187103.1

59. ATP:UDP phosphotransferase, EC 2.7.4.6
   ATP + UDP -> ADP + UTP  (cytosol)